# Cardiolipin Biosynthesis CL(a-13:0/14:0/i-16:0/i-20:0) (SMP0675536)

Organism: Rattus norvegicus
Category: Metabolite Pathway / Metabolic
Propagated by homology from SMP0230809

## Description
Cardiolipin (CL) is an important component of the inner mitochondrial membrane where it constitutes about 20% of the total lipid composition. It is essential for the optimal function of numerous enzymes that are involved in mitochondrial energy metabolism (Wikipedia). Cardiolipin biosynthesis occurs mainly in the mitochondria, but there also exists an alternative synthesis route for CDP-diacylglycerol that takes place in the endoplasmic reticulum. This second route may supplement this pathway. All membrane-localized enzymes are coloured dark green in the image. First, dihydroxyacetone phosphate (or glycerone phosphate) from glycolysis is used by the cytosolic enzyme glycerol-3-phosphate dehydrogenase [NAD(+)] to synthesize sn-glycerol 3-phosphate. Second, the mitochondrial outer membrane enzyme glycerol-3-phosphate acyltransferase esterifies an acyl-group to the sn-1 position of sn-glycerol 3-phosphate to form 1-acyl-sn-glycerol 3-phosphate (lysophosphatidic acid or LPA). Third, the enzyme 1-acyl-sn-glycerol-3-phosphate acyltransferase converts LPA into phosphatidic acid (PA or 1,2-diacyl-sn-glycerol 3-phosphate) by esterifying an acyl-group to the sn-2 position of the glycerol backbone. PA is then transferred to the inner mitochondrial membrane to continue cardiolipin synthesis. Fourth, magnesium-dependent phosphatidate cytidylyltransferase catalyzes the conversion of PA into CDP-diacylglycerol. Fifth, CDP-diacylglycerol--glycerol-3-phosphate 3-phosphatidyltransferase synthesizes phosphatidylglycerophosphate (PGP). Sixth, phosphatidylglycerophosphatase and protein-tyrosine phosphatase dephosphorylates PGP to form phosphatidylglycerol (PG). Last, cardiolipin synthase catalyzes the synthesis of cardiolipin by transferring a phosphatidyl group from a second CDP-diacylglycerol to PG. It requires a divalent metal cation cofactor.

## References
PMID 15057822, PMID 22673903, PMID 15489334, PMID 15632090